AGORA2 Streptococcus mutans S1B: Arginine and proline metabolism
Organism: Streptococcus mutans S1B
21 reactions and 23 genes.

1. acetylglutamate kinase (ACGK), EC 2.7.2.8
   N-acetyl-L-glutamate(2-) + ATP => N-acetyl-L-gamma-glutamyl phosphate(3-) + ADP  (cytosol)
   Genes: 857105.3.382_19_1.peg

2. acetylornithine transaminase (ACOTA), EC 2.6.1.11
   N(2)-acetyl-L-ornithine + 2-Oxoglutarate <=> 2-acetamido-5-oxopentanoate + L-glutamate  (cytosol)
   Genes: 857105.3.381_7.peg

3. glutamate 5-kinase (GLU5K), EC 2.7.2.11
   ATP + L-glutamate => ADP + L-Glutamate 5-phosphate  (cytosol)
   Genes: 857105.3.1872.peg

4. Glutamate-5-semialdehyde dehydrogenase, reversible (G5SDr), EC 1.2.1.41
   L-Glutamate 5-phosphate + H+ + NADPH <=> L-Glutamate 5-semialdehyde + NADP+ + phosphate  (cytosol)
   Genes: 857105.3.1873.peg

5. Adenosylmethionine Decarboxylase (ADMDC), EC 4.1.1.50
   S-Adenosyl-L-methionine + H+ => S-Adenosylmethioninamine + CO2  (cytosol)

6. Agmantine deiminase (AGMD), EC 3.5.3.12
   agmatinium(2+) + H2O => N-Carbamoylputrescine + Ammonium  (cytosol)
   Genes: WP_002262731.1 or SMU102_RS09290

7. amidase (AMID), EC 3.5.1.4
   4-Guanidinobutanamide + H2O => 4-Guanidinobutanoate + Ammonium  (cytosol)
   Genes: SMU102_RS01560

8. L-Arginine:glycine amidinotransferase (ARGAMDTR)
   4-Aminobutanoate + L-arginine <=> 4-Guanidinobutanoate + Ornithine  (cytosol)
   Genes: SMU102_RS06395

9. amidase (AMID2), EC 3.5.1.4
   H2O + 2-Phenylacetamide => Ammonium + phenylacetate  (cytosol)
   Genes: SMU102_RS01560

10. amidase (AMID4), EC 3.5.1.4
   Acetamide + H2O => Acetate + Ammonium  (cytosol)
   Genes: SMU102_RS01560

11. amidase (AMID5), EC 3.5.1.4
   Acrylamide + H2O => acrylate + Ammonium  (cytosol)
   Genes: SMU102_RS01560

12. Carbamate kinase (CBMKr), EC 2.7.2.2
   ATP + CO2 + Ammonium <=> ADP + Carbamoyl phosphate + 2 H+  (cytosol)
   Genes: arcC or SMU102_RS09285

13. N-acetylornithine carbamoyltransferase (ACOCT), EC 2.1.3.9
   N(2)-acetyl-L-ornithine + Carbamoyl phosphate => N-Acetyl-L-citrulline + phosphate  (cytosol)
   Genes: SMU102_RS04205 or WP_002264775.1

14. L-Erythro-4-Hydroxyglutamate:2-Oxoglutarate Aminotransferase (EHGLAT), EC 2.6.1.1
   2-Oxoglutarate + erythro-4-hydroxy-L-glutamate(1-) => 4-hydroxy-2-oxoglutarate(2-) + L-glutamate  (cytosol)
   Genes: WP_002264987.1 or SMU102_RS04545 or SMU102_RS02615 or SMU102_RS08075

15. gamma-glutamyl-gamma aminobutyric acid dehydrogenase (GGGABADr), EC 1.2.1.-
   gamma-glutamyl-gamma-butyraldehyde + H2O + NADP+ <=> gamma-glutamyl-gamma aminobutyric acid + 2 H+ + NADPH  (cytosol)
   Genes: SMU102_RS07105 or WP_002264294.1

16. Gamma-glutamyl-gamma aminobutyric acid dehydrogenase, NAD (GGGABARr), EC 1.2.1.-
   gamma-glutamyl-gamma-butyraldehyde + H2O + NAD+ <=> gamma-glutamyl-gamma aminobutyric acid + 2 H+ + NADH  (cytosol)
   Genes: WP_002264294.1 or SMU102_RS07105

17. methylthioadenosine nucleosidase (MTAN), EC 3.2.2.16
   5-Methylthioadenosine + H2O => 5-Methylthio-D-ribose + Adenine  (cytosol)
   Genes: SMU102_RS00645 and SMU102_RS00645

18. L-ProlineNADP+ 5-oxidoreductase (P5CRyr), EC 1.5.1.2
   NADP+ + L-proline <=> 1-Pyrroline-5-carboxylate + 2 H+ + NADPH  (cytosol)
   Genes: WP_002263447.1 or SMU102_RS09170

19. L-ProlineNAD+ 5-Oxidoreductase (PRO1x), EC 1.5.1.2, 1.5.99.8
   NAD+ + L-proline => 1-Pyrroline-5-carboxylate + 2 H+ + NADH  (cytosol)
   Genes: SMU102_RS09170 or WP_002263447.1

20. Spermidine:putrescine 4-aminobutyltransferase (PSCNABT)
   Putrescine + Spermidine <=> trimethylenediaminium + Homospermidine  (cytosol)
   Genes: SMU102_RS08975 or WP_002264035.1

21. Putrescine:putrescine 4-aminobutyltransferase (ammonia-forming) (PTRCABT)
   2 Putrescine <=> Homospermidine + Ammonium  (cytosol)
   Genes: SMU102_RS08975 or WP_002264035.1

Genes: 857105.3.382_19_1.peg, SMU102_RS04205, WP_002264775.1, 857105.3.381_7.peg, WP_002262731.1, SMU102_RS09290, SMU102_RS01560, SMU102_RS06395, arcC, SMU102_RS09285, WP_002264987.1, SMU102_RS04545, SMU102_RS02615, SMU102_RS08075, 857105.3.1873.peg, SMU102_RS07105, WP_002264294.1, 857105.3.1872.peg, SMU102_RS00645, WP_002263447.1, SMU102_RS09170, SMU102_RS08975, WP_002264035.1